One subsystem of Male whole body metabolic reconstruction, Harvetta. (Digital-Metabolic-Twin-Centre/gpuGEM), a genome-scale metabolic model of Homo sapiens: 280 reactions and 100 genes (part 15 of 58).

71. ATP Synthase (Four Protons for One ATP), EC 3.6.3.14
   ADP [mitochondrion] + Phosphate [mitochondrion] + 4 Hydrogen Ion [compartment i] → Water [mitochondrion] + 3 Hydrogen Ion [mitochondrion] + Adenosine triphosphate [mitochondrion]
   Genes: ((ATP5F1D and ATP5F1A and ATP5F1B and ATP5F1C and ATP5F1E) or (ATP5F1A and ATP5F1D and ATP5F1E and ATP5F1B and ATP5F1C) or (ATP5F1D and ATP5F1C and ATP5F1A and ATP5F1E and ATP5F1B) or (ATP5F1A and ATP5F1D and ATP5F1B and ATP5F1C and ATP5F1E) or (ATP5F1D and ATP5F1A and ATP5F1E and ATP5F1B and ATP5F1C) or (ATP5F1D and ATP5F1A and ATP5F1B and ATP5F1C and ATP5F1E) or (ATP5F1D and ATP5F1A and ATP5F1E and ATP5F1B and ATP5F1C) or (ATP5F1D and ATP5F1A and ATP5F1C and ATP5F1B and ATP5F1E) or (ATP5F1A and ATP5F1C and ATP5F1D and ATP5F1B and ATP5F1E) or (ATP5F1D and ATP5F1A and ATP5F1B and ATP5F1C and ATP5F1E) or (ATP5F1D and ATP5F1E and ATP5F1B and ATP5F1C and ATP5F1A) or (ATP5F1D and ATP5F1B and ATP5F1C and ATP5F1A and ATP5F1E) or (ATP5F1D and ATP5F1C and ATP5F1B and ATP5F1A and ATP5F1E) or (ATP5F1C and ATP5F1D and ATP5F1E and ATP5F1B and ATP5F1A) or (ATP5F1D and ATP5F1A and ATP5F1C and ATP5F1E and ATP5F1B) or (ATP5F1D and ATP5F1A and ATP5F1E and ATP5F1B and ATP5F1C) or (ATP5F1D and ATP5F1C and ATP5F1A and ATP5F1B and ATP5F1E) or (ATP5F1D and ATP5F1B and ATP5F1C and ATP5F1A and ATP5F1E) or (ATP5F1C and ATP5F1D and ATP5F1B and ATP5F1A and ATP5F1E) or (ATP5F1D and ATP5F1E and ATP5F1B and ATP5F1C and ATP5F1A) or (ATP5F1C and ATP5F1D and ATP5F1A and ATP5F1B and ATP5F1E) or (ATP5F1D and ATP5F1C and ATP5F1E and ATP5F1B and ATP5F1A) or (ATP5F1A and ATP5F1C and ATP5F1D and ATP5F1E and ATP5F1B) or (ATP5F1C and ATP5F1D and ATP5F1A and ATP5F1E and ATP5F1B)) and ((ATP5MG and NSF and ATP5PD and ATP5MF and ATP5PF and ATP5MC1 and ATP5ME and ATP5PB) or (ATP5MC3 and NSF and ATP5PB and ATP5PD and ATP5ME and ATP5MG and ATP5MF and ATP5PF) or (NSF and ATP5PB and ATP5PD and ATP5ME and ATP5MG and ATP5MC2 and ATP5MF and ATP5PF) or (ATP5MG and NSF and ATP5PD and ATP5PF and ATP5MF and ATP5MC3 and ATP5ME and ATP5PB) or (NSF and ATP5PB and ATP5PD and ATP5MC1 and ATP5ME and ATP5MG and ATP5MF and ATP5PF) or (ATP5MC3 and NSF and ATP5MF and ATP5PB and ATP5PD and ATP5ME and ATP5MG and ATP5PF) or (ATP5MG and NSF and ATP5PD and ATP5MF and ATP5PF and ATP5PB and ATP5MC3 and ATP5ME) or (ATP5MC3 and ATP5MG and NSF and ATP5PD and ATP5PB and ATP5MF and ATP5PF and ATP5ME) or (ATP5MG and NSF and ATP5PD and ATP5PB and ATP5PF and ATP5MF and ATP5MC3 and ATP5ME) or (NSF and ATP5MF and ATP5PD and ATP5PF and ATP5MC1 and ATP5ME and ATP5PB and ATP5MG) or (ATP5MG and ATP5MC2 and NSF and ATP5PD and ATP5PF and ATP5MF and ATP5ME and ATP5PB) or (ATP5MG and NSF and ATP5PD and ATP5MF and ATP5PB and ATP5PF and ATP5MC3 and ATP5ME) or (ATP5MG and NSF and ATP5MC1 and ATP5MF and ATP5PB and ATP5PD and ATP5PF and ATP5ME) or (ATP5MG and NSF and ATP5PD and ATP5MF and ATP5MC3 and ATP5PF and ATP5ME and ATP5PB) or (NSF and ATP5PD and ATP5ME and ATP5PB and ATP5MG and ATP5MF and ATP5PF and ATP5MC3) or (NSF and ATP5MF and ATP5PB and ATP5PD and ATP5MC1 and ATP5ME and ATP5MG and ATP5PF) or (ATP5MG and NSF and ATP5MC1 and ATP5PD and ATP5MF and ATP5PF and ATP5ME and ATP5PB) or (NSF and ATP5PD and ATP5ME and ATP5PB and ATP5MG and ATP5PF and ATP5MC3 and ATP5MF) or (NSF and ATP5MF and ATP5PD and ATP5ME and ATP5PB and ATP5MG and ATP5MC3 and ATP5PF) or (ATP5MG and ATP5MC2 and NSF and ATP5PD and ATP5MF and ATP5PB and ATP5PF and ATP5ME) or (NSF and ATP5PD and ATP5PF and ATP5ME and ATP5PB and ATP5MG and ATP5MC3 and ATP5MF) or (NSF and ATP5PF and ATP5PB and ATP5PD and ATP5ME and ATP5MG and ATP5MC2 and ATP5MF) or (ATP5MG and ATP5MC2 and NSF and ATP5PD and ATP5MF and ATP5PF and ATP5ME and ATP5PB) or (ATP5MC3 and NSF and ATP5PB and ATP5PD and ATP5ME and ATP5MG and ATP5MF and ATP5PF) or (ATP5MG and NSF and ATP5PD and ATP5PB and ATP5PF and ATP5MF and ATP5MC3 and ATP5ME) or (NSF and ATP5MF and ATP5PB and ATP5PD and ATP5ME and ATP5MG and ATP5MC2 and ATP5PF) or (NSF and ATP5PD and ATP5MC1 and ATP5ME and ATP5PB and ATP5MG and ATP5MF and ATP5PF) or (ATP5MC3 and ATP5MG and NSF and ATP5PD and ATP5MF and ATP5PB and ATP5PF and ATP5ME) or (ATP5MG and NSF and ATP5MC1 and ATP5MF and ATP5PD and ATP5PF and ATP5ME and ATP5PB) or (NSF and ATP5PB and ATP5PF and ATP5PD and ATP5MC1 and ATP5ME and ATP5MG and ATP5MF) or (NSF and ATP5MF and ATP5PB and ATP5PD and ATP5ME and ATP5MC3 and ATP5MG and ATP5PF) or (ATP5MG and ATP5MC2 and NSF and ATP5PD and ATP5MF and ATP5PB and ATP5PF and ATP5ME) or (ATP5MG and NSF and ATP5MC1 and ATP5PB and ATP5PD and ATP5MF and ATP5PF and ATP5ME) or (ATP5MG and NSF and ATP5PD and ATP5MC2 and ATP5PB and ATP5PF and ATP5MF and ATP5ME) or (ATP5MG and NSF and ATP5MC1 and ATP5PD and ATP5MF and ATP5PF and ATP5ME and ATP5PB) or (NSF and ATP5PD and ATP5ME and ATP5MC3 and ATP5PB and ATP5MG and ATP5MF and ATP5PF) or (ATP5MC2 and NSF and ATP5MF and ATP5PB and ATP5PD and ATP5ME and ATP5MG and ATP5PF) or (NSF and ATP5MF and ATP5PB and ATP5PD and ATP5ME and ATP5MG and ATP5MC3 and ATP5PF) or (ATP5MC3 and ATP5MG and NSF and ATP5PD and ATP5MF and ATP5PF and ATP5PB and ATP5ME) or (NSF and ATP5PB and ATP5PD and ATP5PF and ATP5ME and ATP5MG and ATP5MC3 and ATP5MF) or (ATP5MG and NSF and ATP5PD and ATP5PF and ATP5PB and ATP5MF and ATP5MC3 and ATP5ME) or (NSF and ATP5PB and ATP5PF and ATP5PD and ATP5ME and ATP5MC3 and ATP5MG and ATP5MF) or (NSF and ATP5PB and ATP5PD and ATP5ME and ATP5MC3 and ATP5MG and ATP5MF and ATP5PF) or (NSF and ATP5PF and ATP5PD and ATP5MC1 and ATP5ME and ATP5PB and ATP5MG and ATP5MF) or (ATP5MG and NSF and ATP5MC1 and ATP5PD and ATP5PB and ATP5PF and ATP5MF and ATP5ME) or (ATP5MG and NSF and ATP5PD and ATP5PB and ATP5PF and ATP5MF and ATP5MC1 and ATP5ME) or (ATP5MC3 and NSF and ATP5PB and ATP5PD and ATP5ME and ATP5MG and ATP5MF and ATP5PF) or (ATP5MG and NSF and ATP5PD and ATP5MF and ATP5PF and ATP5MC1 and ATP5ME and ATP5PB) or (ATP5MG and NSF and ATP5MC1 and ATP5PD and ATP5MF and ATP5PF and ATP5PB and ATP5ME) or (ATP5MG and NSF and ATP5PD and ATP5MF and ATP5PF and ATP5ME and ATP5MC3 and ATP5PB) or (ATP5MG and ATP5MC2 and NSF and ATP5PD and ATP5PB and ATP5PF and ATP5MF and ATP5ME) or (ATP5MG and ATP5MC2 and NSF and ATP5PD and ATP5PF and ATP5MF and ATP5PB and ATP5ME) or (ATP5MG and NSF and ATP5MC1 and ATP5PF and ATP5PB and ATP5PD and ATP5MF and ATP5ME) or (ATP5MG and NSF and ATP5MC1 and ATP5PD and ATP5PB and ATP5PF and ATP5MF and ATP5ME) or (ATP5MG and NSF and ATP5PD and ATP5MF and ATP5MC2 and ATP5PB and ATP5PF and ATP5ME) or (NSF and ATP5PB and ATP5PD and ATP5ME and ATP5MG and ATP5MF and ATP5PF and ATP5MC3) or (ATP5MG and NSF and ATP5MC1 and ATP5MF and ATP5PB and ATP5PD and ATP5PF and ATP5ME) or (ATP5MG and NSF and ATP5PD and ATP5PB and ATP5PF and ATP5MF and ATP5ME and ATP5MC3) or (ATP5MG and NSF and ATP5PD and ATP5MF and ATP5PF and ATP5PB and ATP5MC1 and ATP5ME) or (NSF and ATP5PB and ATP5PD and ATP5PF and ATP5ME and ATP5MG and ATP5MC2 and ATP5MF) or (ATP5MC3 and NSF and ATP5PB and ATP5PD and ATP5ME and ATP5MG and ATP5PF and ATP5MF) or (NSF and ATP5PD and ATP5ME and ATP5PB and ATP5MG and ATP5MC2 and ATP5MF and ATP5PF) or (ATP5MG and ATP5MC2 and NSF and ATP5PD and ATP5MF and ATP5PB and ATP5PF and ATP5ME) or (ATP5MC2 and NSF and ATP5MF and ATP5PD and ATP5ME and ATP5PB and ATP5MG and ATP5PF) or (ATP5MG and NSF and ATP5PD and ATP5MF and ATP5MC2 and ATP5PB and ATP5PF and ATP5ME) or (ATP5MG and NSF and ATP5PD and ATP5PB and ATP5MF and ATP5PF and ATP5MC1 and ATP5ME) or (ATP5MC3 and ATP5MG and NSF and ATP5PD and ATP5PB and ATP5MF and ATP5PF and ATP5ME) or (NSF and ATP5PF and ATP5PB and ATP5PD and ATP5ME and ATP5MG and ATP5MF and ATP5MC3) or (ATP5MC3 and NSF and ATP5PD and ATP5ME and ATP5PB and ATP5MG and ATP5MF and ATP5PF) or (ATP5MC2 and NSF and ATP5PB and ATP5PD and ATP5ME and ATP5MG and ATP5PF and ATP5MF) or (ATP5MG and NSF and ATP5PD and ATP5MF and ATP5PB and ATP5PF and ATP5MC1 and ATP5ME) or (NSF and ATP5PD and ATP5MC1 and ATP5ME and ATP5PB and ATP5MG and ATP5PF and ATP5MF) or (ATP5MC3 and NSF and ATP5MF and ATP5PB and ATP5PD and ATP5ME and ATP5MG and ATP5PF) or (ATP5MC2 and NSF and ATP5PB and ATP5PD and ATP5ME and ATP5MG and ATP5MF and ATP5PF) or (NSF and ATP5PB and ATP5PD and ATP5ME and ATP5MG and ATP5MF and ATP5PF and ATP5MC3) or (ATP5MG and NSF and ATP5PD and ATP5MF and ATP5PB and ATP5PF and ATP5ME and ATP5MC3) or (ATP5MC3 and NSF and ATP5PF and ATP5PD and ATP5ME and ATP5PB and ATP5MG and ATP5MF) or (ATP5MG and NSF and ATP5PD and ATP5PB and ATP5MF and ATP5PF and ATP5MC1 and ATP5ME) or (ATP5MG and NSF and ATP5PD and ATP5PF and ATP5MF and ATP5MC2 and ATP5PB and ATP5ME) or (ATP5MG and NSF and ATP5MC1 and ATP5PD and ATP5MF and ATP5PF and ATP5ME and ATP5PB) or (NSF and ATP5PB and ATP5PD and ATP5ME and ATP5MG and ATP5MC2 and ATP5MF and ATP5PF) or (NSF and ATP5MF and ATP5PF and ATP5PB and ATP5PD and ATP5MC1 and ATP5ME and ATP5MG) or (NSF and ATP5PF and ATP5PD and ATP5ME and ATP5PB and ATP5MG and ATP5MF and ATP5MC3) or (ATP5MC3 and NSF and ATP5MF and ATP5PB and ATP5PD and ATP5ME and ATP5MG and ATP5PF) or (ATP5MG and ATP5MC2 and NSF and ATP5PD and ATP5PF and ATP5MF and ATP5ME and ATP5PB) or (NSF and ATP5MF and ATP5PD and ATP5ME and ATP5PB and ATP5MG and ATP5PF and ATP5MC3) or (ATP5MG and NSF and ATP5PD and ATP5MF and ATP5PB and ATP5PF and ATP5MC3 and ATP5ME) or (ATP5MG and NSF and ATP5PD and ATP5MF and ATP5PB and ATP5PF and ATP5MC1 and ATP5ME) or (ATP5MG and ATP5MC2 and NSF and ATP5PD and ATP5PB and ATP5MF and ATP5PF and ATP5ME) or (ATP5MC3 and ATP5MG and NSF and ATP5PD and ATP5MF and ATP5PB and ATP5PF and ATP5ME) or (ATP5MG and NSF and ATP5PD and ATP5PF and ATP5MF and ATP5ME and ATP5MC3 and ATP5PB) or (ATP5MC2 and NSF and ATP5PD and ATP5PF and ATP5ME and ATP5PB and ATP5MG and ATP5MF) or (ATP5MC2 and NSF and ATP5MF and ATP5PB and ATP5PF and ATP5PD and ATP5ME and ATP5MG) or (ATP5MC3 and NSF and ATP5PD and ATP5ME and ATP5PB and ATP5MG and ATP5PF and ATP5MF) or (NSF and ATP5PF and ATP5PB and ATP5PD and ATP5ME and ATP5MC3 and ATP5MG and ATP5MF) or (NSF and ATP5PF and ATP5PD and ATP5ME and ATP5MC3 and ATP5PB and ATP5MG and ATP5MF) or (ATP5MG and NSF and ATP5PD and ATP5MF and ATP5MC3 and ATP5PF and ATP5ME and ATP5PB) or (ATP5MG and NSF and ATP5MC1 and ATP5PF and ATP5PD and ATP5MF and ATP5ME and ATP5PB) or (ATP5MG and NSF and ATP5PD and ATP5PB and ATP5MF and ATP5MC1 and ATP5PF and ATP5ME) or (ATP5MG and NSF and ATP5PD and ATP5PF and ATP5MF and ATP5ME and ATP5MC3 and ATP5PB) or (ATP5MC3 and ATP5MG and NSF and ATP5PD and ATP5MF and ATP5PB and ATP5PF and ATP5ME) or (ATP5MG and NSF and ATP5MC1 and ATP5PB and ATP5PD and ATP5MF and ATP5PF and ATP5ME) or (ATP5MG and NSF and ATP5PD and ATP5MF and ATP5PB and ATP5MC1 and ATP5PF and ATP5ME) or (NSF and ATP5MF and ATP5PD and ATP5ME and ATP5PB and ATP5MG and ATP5PF and ATP5MC3) or (NSF and ATP5PB and ATP5PD and ATP5ME and ATP5MG and ATP5MC3 and ATP5MF and ATP5PF) or (ATP5MG and ATP5MC2 and NSF and ATP5PD and ATP5MF and ATP5PF and ATP5ME and ATP5PB) or (ATP5MG and NSF and ATP5PD and ATP5PB and ATP5PF and ATP5MF and ATP5ME and ATP5MC3) or (ATP5MC3 and NSF and ATP5MF and ATP5PF and ATP5PD and ATP5ME and ATP5PB and ATP5MG) or (NSF and ATP5PB and ATP5PF and ATP5PD and ATP5ME and ATP5MG and ATP5MC3 and ATP5MF) or (ATP5MG and NSF and ATP5PD and ATP5MF and ATP5PF and ATP5MC3 and ATP5ME and ATP5PB) or (ATP5MC3 and ATP5MG and NSF and ATP5PD and ATP5PB and ATP5MF and ATP5PF and ATP5ME) or (ATP5MG and NSF and ATP5MC1 and ATP5PD and ATP5PF and ATP5MF and ATP5ME and ATP5PB) or (NSF and ATP5MF and ATP5PB and ATP5PD and ATP5ME and ATP5MG and ATP5MC3 and ATP5PF) or (ATP5MG and NSF and ATP5PD and ATP5PB and ATP5MF and ATP5MC3 and ATP5PF and ATP5ME) or (ATP5MG and NSF and ATP5PD and ATP5MF and ATP5PF and ATP5MC3 and ATP5ME and ATP5PB) or (ATP5MG and NSF and ATP5MC1 and ATP5PF and ATP5MF and ATP5PD and ATP5ME and ATP5PB) or (ATP5MC2 and NSF and ATP5PB and ATP5PD and ATP5ME and ATP5MG and ATP5MF and ATP5PF) or (ATP5MG and ATP5MC2 and NSF and ATP5PD and ATP5MF and ATP5PB and ATP5PF and ATP5ME) or (NSF and ATP5PB and ATP5PD and ATP5ME and ATP5MG and ATP5MC2 and ATP5MF and ATP5PF) or (NSF and ATP5PB and ATP5PD and ATP5ME and ATP5MC3 and ATP5MG and ATP5PF and ATP5MF) or (ATP5MG and NSF and ATP5PD and ATP5MF and ATP5PF and ATP5MC1 and ATP5ME and ATP5PB) or (ATP5MG and NSF and ATP5PD and ATP5MF and ATP5PF and ATP5ME and ATP5MC3 and ATP5PB) or (ATP5MG and NSF and ATP5PD and ATP5MF and ATP5MC2 and ATP5PB and ATP5PF and ATP5ME) or (NSF and ATP5PB and ATP5PD and ATP5ME and ATP5MC3 and ATP5MG and ATP5MF and ATP5PF) or (ATP5MG and NSF and ATP5PD and ATP5PB and ATP5PF and ATP5MF and ATP5ME and ATP5MC3) or (ATP5MG and NSF and ATP5MC1 and ATP5PD and ATP5MF and ATP5PB and ATP5PF and ATP5ME) or (ATP5MG and NSF and ATP5PD and ATP5MF and ATP5PF and ATP5ME and ATP5MC3 and ATP5PB) or (ATP5MG and NSF and ATP5PD and ATP5MF and ATP5PB and ATP5MC2 and ATP5PF and ATP5ME) or (NSF and ATP5PD and ATP5MC1 and ATP5ME and ATP5PB and ATP5MG and ATP5MF and ATP5PF) or (ATP5MG and ATP5MC2 and NSF and ATP5PD and ATP5PB and ATP5MF and ATP5PF and ATP5ME) or (ATP5MC3 and NSF and ATP5PB and ATP5PD and ATP5PF and ATP5ME and ATP5MG and ATP5MF) or (NSF and ATP5MF and ATP5PB and ATP5PD and ATP5ME and ATP5MC3 and ATP5MG and ATP5PF) or (NSF and ATP5PD and ATP5MC1 and ATP5ME and ATP5PB and ATP5MG and ATP5MF and ATP5PF) or (NSF and ATP5MF and ATP5PB and ATP5PD and ATP5MC1 and ATP5ME and ATP5MG and ATP5PF) or (ATP5MG and NSF and ATP5MC1 and ATP5PD and ATP5MF and ATP5PB and ATP5PF and ATP5ME) or (ATP5MG and NSF and ATP5MC1 and ATP5PD and ATP5PB and ATP5PF and ATP5MF and ATP5ME) or (ATP5MC3 and NSF and ATP5MF and ATP5PF and ATP5PB and ATP5PD and ATP5ME and ATP5MG) or (ATP5MG and NSF and ATP5PD and ATP5MF and ATP5PF and ATP5ME and ATP5MC3 and ATP5PB) or (ATP5MG and NSF and ATP5MC1 and ATP5PD and ATP5PB and ATP5MF and ATP5PF and ATP5ME) or (ATP5MG and NSF and ATP5PD and ATP5PB and ATP5MF and ATP5PF and ATP5MC1 and ATP5ME) or (ATP5MC3 and ATP5MG and NSF and ATP5PD and ATP5MF and ATP5PB and ATP5PF and ATP5ME) or (ATP5MG and NSF and ATP5PD and ATP5PB and ATP5MF and ATP5PF and ATP5ME and ATP5MC3) or (NSF and ATP5PB and ATP5PF and ATP5PD and ATP5ME and ATP5MG and ATP5MC2 and ATP5MF) or (ATP5MC3 and NSF and ATP5PB and ATP5PD and ATP5PF and ATP5ME and ATP5MG and ATP5MF) or (ATP5MC2 and NSF and ATP5MF and ATP5PF and ATP5PB and ATP5PD and ATP5ME and ATP5MG) or (ATP5MG and ATP5MC2 and NSF and ATP5PD and ATP5PF and ATP5MF and ATP5ME and ATP5PB) or (NSF and ATP5MF and ATP5PB and ATP5PD and ATP5ME and ATP5MC3 and ATP5MG and ATP5PF) or (ATP5MG and NSF and ATP5PD and ATP5PB and ATP5MF and ATP5PF and ATP5MC1 and ATP5ME) or (ATP5MC2 and NSF and ATP5PB and ATP5PD and ATP5ME and ATP5MG and ATP5PF and ATP5MF) or (ATP5MG and NSF and ATP5PD and ATP5MF and ATP5PB and ATP5PF and ATP5MC1 and ATP5ME) or (ATP5MG and NSF and ATP5MC1 and ATP5PD and ATP5MF and ATP5PB and ATP5PF and ATP5ME) or (ATP5MG and NSF and ATP5PD and ATP5MF and ATP5MC2 and ATP5PF and ATP5ME and ATP5PB) or (ATP5MC3 and NSF and ATP5PB and ATP5PD and ATP5ME and ATP5MG and ATP5PF and ATP5MF) or (ATP5MG and NSF and ATP5PD and ATP5MF and ATP5MC2 and ATP5PF and ATP5ME and ATP5PB) or (NSF and ATP5PB and ATP5PD and ATP5MC1 and ATP5ME and ATP5MG and ATP5MF and ATP5PF) or (ATP5MG and NSF and ATP5PD and ATP5MF and ATP5PB and ATP5PF and ATP5ME and ATP5MC3) or (ATP5MG and NSF and ATP5PD and ATP5MF and ATP5MC2 and ATP5PB and ATP5PF and ATP5ME) or (NSF and ATP5PD and ATP5PF and ATP5ME and ATP5PB and ATP5MG and ATP5MC2 and ATP5MF) or (ATP5MG and ATP5MC2 and NSF and ATP5PD and ATP5PB and ATP5PF and ATP5MF and ATP5ME) or (ATP5MG and NSF and ATP5PD and ATP5PB and ATP5PF and ATP5MF and ATP5ME and ATP5MC3) or (ATP5MG and NSF and ATP5PD and ATP5MF and ATP5MC3 and ATP5PF and ATP5ME and ATP5PB) or (ATP5MG and ATP5MC2 and NSF and ATP5PD and ATP5PF and ATP5PB and ATP5MF and ATP5ME) or (NSF and ATP5PB and ATP5PD and ATP5ME and ATP5MG and ATP5PF and ATP5MC3 and ATP5MF) or (ATP5MG and NSF and ATP5PD and ATP5PF and ATP5MF and ATP5PB and ATP5ME and ATP5MC3) or (NSF and ATP5PD and ATP5ME and ATP5PB and ATP5MG and ATP5MC3 and ATP5MF and ATP5PF) or (NSF and ATP5PD and ATP5MC1 and ATP5ME and ATP5PB and ATP5MG and ATP5PF and ATP5MF) or (ATP5MG and NSF and ATP5PD and ATP5PB and ATP5PF and ATP5MF and ATP5ME and ATP5MC3) or (ATP5MG and NSF and ATP5PD and ATP5PB and ATP5MC2 and ATP5PF and ATP5MF and ATP5ME) or (ATP5MC3 and NSF and ATP5PD and ATP5ME and ATP5PB and ATP5MG and ATP5MF and ATP5PF) or (ATP5MG and NSF and ATP5MC1 and ATP5PB and ATP5PD and ATP5PF and ATP5MF and ATP5ME) or (ATP5MC2 and NSF and ATP5PF and ATP5PB and ATP5PD and ATP5ME and ATP5MG and ATP5MF) or (ATP5MG and NSF and ATP5PD and ATP5PF and ATP5MF and ATP5MC3 and ATP5ME and ATP5PB) or (NSF and ATP5PB and ATP5PD and ATP5MC1 and ATP5ME and ATP5MG and ATP5PF and ATP5MF) or (ATP5MC3 and NSF and ATP5MF and ATP5PB and ATP5PF and ATP5PD and ATP5ME and ATP5MG) or (ATP5MG and NSF and ATP5PD and ATP5PB and ATP5PF and ATP5MF and ATP5MC3 and ATP5ME) or (ATP5MG and NSF and ATP5MC1 and ATP5PD and ATP5MF and ATP5PF and ATP5ME and ATP5PB) or (NSF and ATP5MF and ATP5PB and ATP5PD and ATP5ME and ATP5MG and ATP5MC2 and ATP5PF) or (ATP5MG and NSF and ATP5PD and ATP5PB and ATP5MF and ATP5MC2 and ATP5PF and ATP5ME) or (ATP5MG and NSF and ATP5PD and ATP5MF and ATP5PB and ATP5PF and ATP5MC1 and ATP5ME) or (ATP5MG and ATP5MC2 and NSF and ATP5PD and ATP5MF and ATP5PF and ATP5ME and ATP5PB) or (ATP5MG and NSF and ATP5MC1 and ATP5MF and ATP5PD and ATP5PF and ATP5ME and ATP5PB) or (NSF and ATP5PF and ATP5PD and ATP5ME and ATP5PB and ATP5MG and ATP5MC2 and ATP5MF)or (ATP5MG and NSF and ATP5PD and ATP5MF and ATP5MC2 and ATP5PB and ATP5PF and ATP5ME) or (ATP5MC3 and ATP5MG and NSF and ATP5PD and ATP5PB and ATP5PF and ATP5MF and ATP5ME) or (ATP5MG and NSF and ATP5MC1 and ATP5PB and ATP5PF and ATP5PD and ATP5MF and ATP5ME) or (ATP5MG and NSF and ATP5PD and ATP5MF and ATP5MC1 and ATP5PF and ATP5ME and ATP5PB) or (ATP5MC3 and ATP5MG and NSF and ATP5PD and ATP5MF and ATP5PF and ATP5ME and ATP5PB) or (NSF and ATP5PB and ATP5PD and ATP5ME and ATP5MG and ATP5MC2 and ATP5MF and ATP5PF) or (ATP5MC3 and ATP5MG and NSF and ATP5PD and ATP5PF and ATP5MF and ATP5ME and ATP5PB) or (ATP5MG and NSF and ATP5PD and ATP5MF and ATP5MC3 and ATP5PF and ATP5ME and ATP5PB) or (ATP5MG and NSF and ATP5PD and ATP5PB and ATP5MF and ATP5MC3 and ATP5PF and ATP5ME) or (ATP5MG and NSF and ATP5PD and ATP5PF and ATP5MF and ATP5ME and ATP5MC3 and ATP5PB) or (ATP5MG and NSF and ATP5PD and ATP5MF and ATP5PB and ATP5PF and ATP5ME and ATP5MC3) or (NSF and ATP5PB and ATP5PD and ATP5ME and ATP5MG and ATP5MF and ATP5PF and ATP5MC3) or (NSF and ATP5MF and ATP5PB and ATP5PD and ATP5PF and ATP5ME and ATP5MG and ATP5MC2) or (ATP5MG and NSF and ATP5MC1 and ATP5PD and ATP5MF and ATP5PF and ATP5ME and ATP5PB) or (NSF and ATP5PB and ATP5PD and ATP5PF and ATP5MC1 and ATP5ME and ATP5MG and ATP5MF) or (ATP5MG and NSF and ATP5MC1 and ATP5PD and ATP5PB and ATP5MF and ATP5PF and ATP5ME) or (ATP5MG and NSF and ATP5PD and ATP5MF and ATP5PF and ATP5MC2 and ATP5ME and ATP5PB) or (ATP5MG and NSF and ATP5MC1 and ATP5PD and ATP5PB and ATP5MF and ATP5PF and ATP5ME) or (NSF and ATP5PB and ATP5PD and ATP5PF and ATP5ME and ATP5MC3 and ATP5MG and ATP5MF) or (NSF and ATP5PD and ATP5ME and ATP5MC3 and ATP5PB and ATP5MG and ATP5MF and ATP5PF) or (ATP5MG and NSF and ATP5MC1 and ATP5PD and ATP5MF and ATP5PF and ATP5ME and ATP5PB) or (NSF and ATP5PB and ATP5PF and ATP5PD and ATP5ME and ATP5MG and ATP5MF and ATP5MC3) or (ATP5MG and NSF and ATP5PD and ATP5MC2 and ATP5PB and ATP5MF and ATP5PF and ATP5ME) or (NSF and ATP5PD and ATP5ME and ATP5MC3 and ATP5PB and ATP5MG and ATP5PF and ATP5MF) or (ATP5MG and NSF and ATP5PD and ATP5MF and ATP5PB and ATP5MC3 and ATP5PF and ATP5ME) or (ATP5MC3 and ATP5MG and NSF and ATP5PD and ATP5MF and ATP5PB and ATP5PF and ATP5ME) or (ATP5MG and NSF and ATP5PD and ATP5PB and ATP5MF and ATP5MC3 and ATP5PF and ATP5ME) or (ATP5MC2 and NSF and ATP5MF and ATP5PD and ATP5PF and ATP5ME and ATP5PB and ATP5MG) or (ATP5MG and NSF and ATP5PD and ATP5MF and ATP5PB and ATP5MC3 and ATP5PF and ATP5ME) or (NSF and ATP5PB and ATP5PD and ATP5ME and ATP5MC3 and ATP5MG and ATP5MF and ATP5PF) or (ATP5MC3 and ATP5MG and NSF and ATP5PD and ATP5MF and ATP5PB and ATP5PF and ATP5ME) or (ATP5MG and NSF and ATP5PD and ATP5MF and ATP5PF and ATP5MC1 and ATP5ME and ATP5PB) or (ATP5MG and NSF and ATP5PD and ATP5MF and ATP5PB and ATP5PF and ATP5MC1 and ATP5ME)or (NSF and ATP5PB and ATP5PD and ATP5MC1 and ATP5ME and ATP5MG and ATP5PF and ATP5MF) or (ATP5MG and NSF and ATP5PD and ATP5MF and ATP5PB and ATP5PF and ATP5MC1 and ATP5ME) or (ATP5MG and ATP5MC2 and NSF and ATP5PD and ATP5MF and ATP5PF and ATP5ME and ATP5PB) or (ATP5MG and NSF and ATP5PD and ATP5MF and ATP5MC3 and ATP5PF and ATP5ME and ATP5PB) or (ATP5MG and NSF and ATP5PD and ATP5MF and ATP5PB and ATP5MC2 and ATP5PF and ATP5ME) or (ATP5MG and NSF and ATP5PD and ATP5MF and ATP5MC2 and ATP5PF and ATP5ME and ATP5PB) or (ATP5MG and NSF and ATP5PD and ATP5PB and ATP5PF and ATP5MF and ATP5MC3 and ATP5ME) or (ATP5MG and ATP5MC2 and NSF and ATP5PD and ATP5PB and ATP5PF and ATP5MF and ATP5ME) or (ATP5MC3 and ATP5MG and NSF and ATP5PD and ATP5MF and ATP5PB and ATP5PF and ATP5ME) or (ATP5MC3 and NSF and ATP5PF and ATP5PB and ATP5PD and ATP5ME and ATP5MG and ATP5MF) or (NSF and ATP5PD and ATP5ME and ATP5MC3 and ATP5PB and ATP5MG and ATP5MF and ATP5PF) or (ATP5MC2 and NSF and ATP5PB and ATP5PF and ATP5PD and ATP5ME and ATP5MG and ATP5MF)or (ATP5MG and NSF and ATP5MC1 and ATP5MF and ATP5PD and ATP5PF and ATP5ME and ATP5PB) or (ATP5MC3 and NSF and ATP5MF and ATP5PB and ATP5PD and ATP5ME and ATP5MG and ATP5PF) or (NSF and ATP5MF and ATP5PB and ATP5PD and ATP5ME and ATP5MG and ATP5MC2 and ATP5PF) or (ATP5MG and NSF and ATP5MC1 and ATP5MF and ATP5PB and ATP5PD and ATP5PF and ATP5ME) or (ATP5MG and NSF and ATP5MC1 and ATP5MF and ATP5PB and ATP5PD and ATP5PF and ATP5ME) or (ATP5MG and NSF and ATP5MC1 and ATP5PD and ATP5MF and ATP5PB and ATP5PF and ATP5ME) or (ATP5MC3 and NSF and ATP5MF and ATP5PD and ATP5ME and ATP5PB and ATP5MG and ATP5PF) or (ATP5MC2 and NSF and ATP5PB and ATP5PF and ATP5PD and ATP5ME and ATP5MG and ATP5MF) or (ATP5MC3 and NSF and ATP5PB and ATP5PD and ATP5ME and ATP5MG and ATP5MF and ATP5PF) or (NSF and ATP5PD and ATP5MC1 and ATP5ME and ATP5PB and ATP5MG and ATP5MF and ATP5PF) or (ATP5MG and NSF and ATP5MC1 and ATP5PB and ATP5PD and ATP5MF and ATP5PF and ATP5ME) or (NSF and ATP5PB and ATP5PD and ATP5ME and ATP5MG and ATP5MC2 and ATP5PF and ATP5MF) or (NSF and ATP5PD and ATP5ME and ATP5MC3 and ATP5PB and ATP5MG and ATP5PF and ATP5MF) or (ATP5MC2 and NSF and ATP5PB and ATP5PD and ATP5ME and ATP5MG and ATP5MF and ATP5PF) or (NSF and ATP5MF and ATP5PF and ATP5PB and ATP5PD and ATP5ME and ATP5MG and ATP5MC2) or (NSF and ATP5PB and ATP5PD and ATP5MC1 and ATP5ME and ATP5MG and ATP5MF and ATP5PF) or (NSF and ATP5PB and ATP5PD and ATP5ME and ATP5MG and ATP5MF and ATP5PF and ATP5MC3) or (NSF and ATP5PF and ATP5PD and ATP5MC1 and ATP5ME and ATP5PB and ATP5MG and ATP5MF) or (ATP5MG and NSF and ATP5MC1 and ATP5PD and ATP5PF and ATP5MF and ATP5ME and ATP5PB) or (ATP5MG and NSF and ATP5PD and ATP5MF and ATP5PB and ATP5MC3 and ATP5PF and ATP5ME) or (ATP5MG and NSF and ATP5MC1 and ATP5PD and ATP5PF and ATP5PB and ATP5MF and ATP5ME) or (ATP5MG and NSF and ATP5PD and ATP5MF and ATP5PB and ATP5MC2 and ATP5PF and ATP5ME) or (ATP5MC2 and NSF and ATP5PB and ATP5PD and ATP5PF and ATP5ME and ATP5MG and ATP5MF) or (ATP5MG and NSF and ATP5MC1 and ATP5MF and ATP5PD and ATP5PF and ATP5ME and ATP5PB) or (ATP5MC3 and ATP5MG and NSF and ATP5PD and ATP5PB and ATP5PF and ATP5MF and ATP5ME) or (ATP5MG and NSF and ATP5PD and ATP5PB and ATP5PF and ATP5MF and ATP5MC1 and ATP5ME) or (ATP5MC3 and ATP5MG and NSF and ATP5PD and ATP5PB and ATP5MF and ATP5PF and ATP5ME) or (ATP5MC2 and NSF and ATP5PD and ATP5ME and ATP5PB and ATP5MG and ATP5MF and ATP5PF) or (ATP5MG and NSF and ATP5PD and ATP5PF and ATP5MF and ATP5MC1 and ATP5ME and ATP5PB) or (NSF and ATP5PD and ATP5ME and ATP5PB and ATP5MG and ATP5MF and ATP5PF and ATP5MC3) or (ATP5MG and NSF and ATP5PD and ATP5MF and ATP5PF and ATP5ME and ATP5MC3 and ATP5PB) or (ATP5MG and ATP5MC2 and NSF and ATP5PD and ATP5MF and ATP5PB and ATP5PF and ATP5ME) or (ATP5MC3 and ATP5MG and NSF and ATP5PD and ATP5MF and ATP5PF and ATP5ME and ATP5PB) or (NSF and ATP5PB and ATP5PD and ATP5PF and ATP5MC1 and ATP5ME and ATP5MG and ATP5MF) or (ATP5MG and NSF and ATP5PD and ATP5PB and ATP5MF and ATP5PF and ATP5MC3 and ATP5ME) or (ATP5MG and NSF and ATP5MC1 and ATP5PD and ATP5PB and ATP5MF and ATP5PF and ATP5ME) or (ATP5MG and ATP5MC2 and NSF and ATP5PD and ATP5MF and ATP5PB and ATP5PF and ATP5ME) or (ATP5MG and NSF and ATP5PD and ATP5MF and ATP5PB and ATP5MC2 and ATP5PF and ATP5ME) or (NSF and ATP5MF and ATP5PB and ATP5PF and ATP5PD and ATP5MC1 and ATP5ME and ATP5MG) or (ATP5MG and NSF and ATP5MC1 and ATP5PB and ATP5PD and ATP5PF and ATP5MF and ATP5ME) or (ATP5MG and NSF and ATP5PD and ATP5PB and ATP5MF and ATP5PF and ATP5ME and ATP5MC3) or (ATP5MC3 and ATP5MG and NSF and ATP5PD and ATP5PB and ATP5MF and ATP5PF and ATP5ME) or (ATP5MG and NSF and ATP5PD and ATP5MC2 and ATP5PF and ATP5MF and ATP5ME and ATP5PB) or (ATP5MG and NSF and ATP5MC1 and ATP5MF and ATP5PB and ATP5PD and ATP5PF and ATP5ME) or (ATP5MG and NSF and ATP5MC1 and ATP5MF and ATP5PB and ATP5PD and ATP5PF and ATP5ME) or (ATP5MG and NSF and ATP5PD and ATP5MF and ATP5MC2 and ATP5PF and ATP5ME and ATP5PB) or (ATP5MG and NSF and ATP5PD and ATP5MF and ATP5PB and ATP5PF and ATP5ME and ATP5MC3) or (ATP5MC3 and ATP5MG and NSF and ATP5PD and ATP5MF and ATP5PF and ATP5ME and ATP5PB) or (ATP5MC2 and NSF and ATP5PB and ATP5PD and ATP5ME and ATP5MG and ATP5PF and ATP5MF) or (NSF and ATP5MF and ATP5PB and ATP5PD and ATP5PF and ATP5MC1 and ATP5ME and ATP5MG) or (NSF and ATP5MF and ATP5PD and ATP5PF and ATP5ME and ATP5PB and ATP5MG and ATP5MC3) or (ATP5MG and NSF and ATP5PD and ATP5MF and ATP5PB and ATP5PF and ATP5ME and ATP5MC3) or (ATP5MG and NSF and ATP5PD and ATP5PB and ATP5MF and ATP5MC2 and ATP5PF and ATP5ME) or (ATP5MG and NSF and ATP5PD and ATP5MF and ATP5PF and ATP5MC1 and ATP5ME and ATP5PB) or (ATP5MG and NSF and ATP5PD and ATP5MF and ATP5PB and ATP5MC3 and ATP5PF and ATP5ME) or (ATP5MC3 and ATP5MG and NSF and ATP5PD and ATP5PF and ATP5MF and ATP5ME and ATP5PB) or (ATP5MC3 and ATP5MG and NSF and ATP5PD and ATP5MF and ATP5PB and ATP5PF and ATP5ME) or (ATP5MG and ATP5MC2 and NSF and ATP5PD and ATP5MF and ATP5PF and ATP5ME and ATP5PB) or (ATP5MC3 and NSF and ATP5PB and ATP5PD and ATP5PF and ATP5ME and ATP5MG and ATP5MF) or (ATP5MC3 and NSF and ATP5PB and ATP5PD and ATP5ME and ATP5MG and ATP5MF and ATP5PF) or (NSF and ATP5MF and ATP5PB and ATP5PD and ATP5ME and ATP5MG and ATP5MC2 and ATP5PF) or (NSF and ATP5PB and ATP5PD and ATP5PF and ATP5ME and ATP5MC3 and ATP5MG and ATP5MF) or (ATP5MG and NSF and ATP5PD and ATP5MF and ATP5PB and ATP5PF and ATP5ME and ATP5MC3) or (ATP5MG and ATP5MC2 and NSF and ATP5PD and ATP5MF and ATP5PF and ATP5ME and ATP5PB) or (ATP5MG and NSF and ATP5PD and ATP5PB and ATP5MF and ATP5PF and ATP5ME and ATP5MC3) or (NSF and ATP5MF and ATP5PB and ATP5PD and ATP5PF and ATP5MC1 and ATP5ME and ATP5MG) or (ATP5MC2 and NSF and ATP5PB and ATP5PD and ATP5PF and ATP5ME and ATP5MG and ATP5MF) or (ATP5MG and NSF and ATP5PD and ATP5MC2 and ATP5PF and ATP5MF and ATP5ME and ATP5PB) or (ATP5MG and NSF and ATP5MC1 and ATP5PD and ATP5PB and ATP5MF and ATP5PF and ATP5ME) or (ATP5MG and ATP5MC2 and NSF and ATP5PD and ATP5PB and ATP5MF and ATP5PF and ATP5ME) or (NSF and ATP5MF and ATP5PB and ATP5PD and ATP5ME and ATP5MG and ATP5MC2 and ATP5PF) or (ATP5MC3 and NSF and ATP5PF and ATP5PD and ATP5ME and ATP5PB and ATP5MG and ATP5MF) or (ATP5MG and NSF and ATP5MC1 and ATP5PB and ATP5PD and ATP5PF and ATP5MF and ATP5ME) or (ATP5MG and NSF and ATP5MC1 and ATP5PD and ATP5MF and ATP5PB and ATP5PF and ATP5ME) or (ATP5MG and NSF and ATP5MC1 and ATP5PB and ATP5MF and ATP5PD and ATP5PF and ATP5ME) or (ATP5MG and NSF and ATP5PD and ATP5PB and ATP5PF and ATP5MF and ATP5MC1 and ATP5ME) or (ATP5MG and NSF and ATP5PD and ATP5MF and ATP5PB and ATP5PF and ATP5ME and ATP5MC3) or (ATP5MC2 and NSF and ATP5MF and ATP5PB and ATP5PD and ATP5PF and ATP5ME and ATP5MG) or (NSF and ATP5PF and ATP5PD and ATP5ME and ATP5PB and ATP5MG and ATP5MC2 and ATP5MF) or (ATP5MG and NSF and ATP5MC1 and ATP5MF and ATP5PD and ATP5PF and ATP5ME and ATP5PB) or (ATP5MG and NSF and ATP5PD and ATP5PB and ATP5MC2 and ATP5MF and ATP5PF and ATP5ME) or (ATP5MC3 and ATP5MG and NSF and ATP5PD and ATP5MF and ATP5PB and ATP5PF and ATP5ME) or (NSF and ATP5PD and ATP5ME and ATP5PB and ATP5MG and ATP5MF and ATP5MC3 and ATP5PF) or (ATP5MG and ATP5MC2 and NSF and ATP5PD and ATP5MF and ATP5PF and ATP5ME and ATP5PB) or (ATP5MC2 and NSF and ATP5PB and ATP5PD and ATP5ME and ATP5MG and ATP5MF and ATP5PF) or (NSF and ATP5MF and ATP5PB and ATP5PD and ATP5PF and ATP5ME and ATP5MG and ATP5MC3) or (ATP5MG and NSF and ATP5PD and ATP5PB and ATP5MF and ATP5MC3 and ATP5PF and ATP5ME) or (ATP5MC2 and NSF and ATP5PB and ATP5PD and ATP5ME and ATP5MG and ATP5MF and ATP5PF) or (NSF and ATP5PF and ATP5PD and ATP5ME and ATP5MC3 and ATP5PB and ATP5MG and ATP5MF) or (ATP5MC2 and NSF and ATP5MF and ATP5PF and ATP5PD and ATP5ME and ATP5PB and ATP5MG) or (NSF and ATP5PB and ATP5PD and ATP5ME and ATP5MG and ATP5MC2 and ATP5PF and ATP5MF) or (ATP5MG and NSF and ATP5MC1 and ATP5PD and ATP5PF and ATP5MF and ATP5ME and ATP5PB) or (ATP5MC2 and NSF and ATP5PD and ATP5ME and ATP5PB and ATP5MG and ATP5MF and ATP5PF) or (NSF and ATP5PB and ATP5PD and ATP5PF and ATP5ME and ATP5MG and ATP5MC3 and ATP5MF) or (NSF and ATP5MF and ATP5PB and ATP5PF and ATP5PD and ATP5ME and ATP5MG and ATP5MC2) or (NSF and ATP5MF and ATP5PD and ATP5PF and ATP5ME and ATP5PB and ATP5MG and ATP5MC2) or (NSF and ATP5PD and ATP5PF and ATP5MC1 and ATP5ME and ATP5PB and ATP5MG and ATP5MF) or (ATP5MC3 and ATP5MG and NSF and ATP5PD and ATP5MF and ATP5PB and ATP5PF and ATP5ME) or (ATP5MG

Subsystem: Oxidative phosphorylation